Protein modification in Homo sapiens
Subsystem of blankName (saracardoso/Metabolic_Models), a genome-scale metabolic model of Homo sapiens. It holds 8 reactions and 205 genes.

1. MAR07624, EC 3.2.2.19
   [protein]-omega-N-(ADP-D-ribosyl)-L-arginine + H2O => [protein]-L-arginine + ADP-ribose  (cytosol)
   Genes: ADPRH Closed in the default model.

2. MAR07622, EC 3.5.3.15
   [protein]-L-arginine + H2O => [protein]-L-citrulline + NH4+  (cytosol)
   Genes: PADI2 or PADI3 or PADI1 or PADI4 or PADI6 Closed in the default model.

3. MAR09735
   [protein]-L-citrulline + H2O => [protein] + citrulline  (cytosol) Closed in the default model.

4. MAR07282
   [protein] + asparagine => [protein]-L-asparagine + H2O  (cytosol) Closed in the default model.

5. MAR07621
   [protein] + arginine => [protein]-L-arginine + H2O  (cytosol) Closed in the default model.

6. MAR07626, EC 3.2.2.19
   H2O + N(omega)-(ADP-D-ribosyl)-L-arginine => ADP-ribose + arginine  (cytosol)
   Genes: ADPRH Closed in the default model.

7. MAR07617, EC 2.7.10.1, 2.7.10.2, 2.7.12.1, 2.7.12.2
   [protein]-L-tyrosine + ATP => [protein]-tyrosine-phosphate + ADP + H+  (cytosol)
   Genes: (ERBB2 and EGFR) or (MAP2K2 and MAP2K1) or (PTK2B and EPHA1 and LCK) or (FLT4 and KDR) or FGR or MATK or DYRK4 or BTK or FYN or CLK1 or INSRR or MUSK or MAP2K3 or EPHA3 or ROS1 or STYK1 or TNK2 or LTK or ERBB3 or MAP2K4 or TIE1 or FGFR2 or FGFR3 or TESK2 or EPHA8 or TXK or MAP2K7 or FGFR1 or EPHA6 or TYRO3 or JAK2 or ABL1 or PTK6 or HCK or BMX or FLT1 or CSK or DYRK1B or TYK2 or JAK3 or MET or EPHB6 or TESK1 or MAP2K6 or FRK or PTK7 or TTK or CLK4 or ITK or PDGFRB or ZAP70 or EPHA4 or TEK or FLT3 or SRMS or DYRK2 or EPHB2 or PDGFRA or EPHA7 or TEC or BLK or MAP2K5 or IGF1R or NTRK3 or LMTK3 or EPHA2 or ABL2 or DYRK3 or EPHA5 or NTRK2 or FER or MERTK or EPHB1 or KIT or DYRK1A or FGFR4 or JAK1 or DDR2 or RYK or MST1R or LMTK2 or SYK or RET or AXL or SPRYD3 or PBK or ROR2 or PTK2 or ALK or INSR or PEAK1 or TNK1 or YES1 or CLK2 or ERBB4 or CLK3 or FES or CSF1R or EPHB3 or EPHA10 or ROR1 or EPHB4 or SRC or NTRK1 or DDR1 or INSL3 or LYN or PRAG1 Closed in the default model.

8. MAR07618, EC 3.1.3.48
   [protein]-tyrosine-phosphate + H2O => [protein]-L-tyrosine + Pi  (cytosol)
   Genes: PTPRN or PTPRU or EYA2 or PTPN3 or PTPN21 or PTPN18 or PTPN23 or CDC14A or DUSP13B or PTPRH or PTPRC or CDC14B or DUSP12 or SSH1 or PTPN4 or MTMR3 or CDKN3 or CDC25B or EYA1 or PTPRS or PTPRZ1 or DUSP3 or PTPMT1 or PTPN5 or DUSP16 or PTPN6 or PTP4A1 or EYA4 or EPM2A or DUSP22 or DNAJC6 or DUSP1 or DUSP4 or PTPRB or PTPN12 or STYXL1 or DUSP9 or PTPRE or PTPRA or DUSP26 or PTPN22 or DUSP5 or DUSP6 or SSH2 or PTPRF or DUSP10 or ACP1 or PTPN7 or DUSP11 or PTPRG or PTPRJ or DUSP15 or PTPRO or PTPN14 or PTPRK or PTPRR or PTPRD or PTPRN2 or DUSP2 or PTPDC1 or EYA3 or CDC25C or DUSP23 or DUSP19 or PTPN13 or CDC25A or DUSP7 or DUSP18 or PTPN9 or FRMPD2 or SSH3 or PTPRM or PTPN2 or PTPN11 or PTP4A2 or PTP4A3 or DUSP8 or DUSP28 or DUSP29 or DUSP21 or PTPRT or PTPN1 or STYXL2 or CHMP4A or TPTE or DUSP14 Closed in the default model.